A KEGG organism pathway
Organism: Bacteroides zhangwenhongii (Prokaryotes > Bacteria > Bacteroidota > Bacteroides)
Projected from a reference pathway through KEGG orthologs, so not all of it need apply to this organism.
Only part of this genome's gene assignments is listed here.

Reactions:
  Sulfate => Adenylyl sulfate. ATP + Sulfate <=> Diphosphate + Adenylyl sulfate (R00529, EC 2.7.7.4). Catalysed by sulfate adenylyltransferase subunit 1: cysN (ACNOHN_19440); sulfate adenylyltransferase subunit 2: cysD (ACNOHN_19445).
  Adenylyl sulfate => 3'-Phosphoadenylyl sulfate. ATP + Adenylyl sulfate <=> ADP + 3'-Phosphoadenylyl sulfate (R00509, EC 2.7.1.25). Catalysed by adenylylsulfate kinase: cysC (ACNOHN_19450).
  Hydrogen sulfide => L-Cysteine. O-Acetyl-L-serine + Hydrogen sulfide <=> L-Cysteine + Acetate (R00897, EC 2.5.1.47). Catalysed by cysteine synthase: cysK (ACNOHN_04945), cysK (ACNOHN_22940).

This pathway is Sulfur cycle - Bacteroides zhangwenhongii.
KEGG pathway bza01320
Class: Pathway map

Sulfur is one of the six most common chemical elements CHNOPS that constitute living organisms. This map shows a biogeochemical cycle of sulfur compounds and how different microorganisms are responsible for chemical transformations under different environments including atmospheric, hydrospheric and lithospheric environments. Details of chemical reactions and responsible enzymes are shown in map00920 for Sulfur metabolism. Here chemical transformations are represented by KEGG modules, including sulfur reduction from elemental sulfur to hydrogen sulfide by sulfur-reducing bacteria and archaea, sulfide oxidation from hydrogen sulfide to elemental sulfur by sulfur-oxidizing phototrophs, sulfur oxidataion from thiosulfate to sulfate by sulfur-oxidizing chemotrophs, dissimilatory sulfate reduction by sulfate-reducing bacteria and archaea, and assimilatory sulfate reduction by both prokaryotes and eukaryotes excluding animals.

Modules complete in this genome:
  Cysteine biosynthesis, serine => cysteine (M00021)
